One subsystem of 49688 (SBRG/Pseudomonas_putida_GEMs), a genome-scale metabolic model of an organism or community that the file does not name: 52 reactions and 66 genes.
The model file names no subsystems; reactions are grouped by the subsystem or pathway that their identifiers have in BiGG, VMH, KEGG or MetaCyc, so a group may be only a fragment of its pathway.

- 1 3 Diaminopropane [compartment p] + ATP [cytosol] + H2O [cytosol] -> 1 3 Diaminopropane [cytosol] + ADP [cytosol] + H+ [cytosol] + Phosphate [cytosol]. 1 3 diaminopromane transport via ABC system periplasm, no gene assigned.
- 1,5-Diaminopentane [compartment p] + ATP [cytosol] + H2O [cytosol] -> 1,5-Diaminopentane [cytosol] + ADP [cytosol] + H+ [cytosol] + Phosphate [cytosol]. cadaverine transport via ABC system periplasm, no gene assigned.
- 4-Aminobutanoate [compartment p] + ATP [cytosol] + H2O [cytosol] -> 4-Aminobutanoate [cytosol] + ADP [cytosol] + H+ [cytosol] + Phosphate [cytosol]. GABA transport via ABC system periplasm, encoded by PP_3814 and PP_3815 and PP_3816 and PP_3817.
- Cis 4 Hydroxy D proline [compartment p] + ATP [cytosol] + H2O [cytosol] -> Cis 4 Hydroxy D proline [cytosol] + ADP [cytosol] + H+ [cytosol] + Phosphate [cytosol]. cis 4 Hydroxy D proline transport via ABC system, encoded by PP_1259.
- Trans 4 Hydroxy L proline [compartment p] + ATP [cytosol] + H2O [cytosol] -> Trans 4 Hydroxy L proline [cytosol] + ADP [cytosol] + H+ [cytosol] + Phosphate [cytosol]. trans 4 Hydroxy D proline transport via ABC system, encoded by PP_1259.
- 5-Aminopentanoate [compartment p] + ATP [cytosol] + H2O [cytosol] -> 5-Aminopentanoate [cytosol] + ADP [cytosol] + H+ [cytosol] + Phosphate [cytosol]. D amino valeric acid transport via ABC system periplasm, encoded by PP_1137 and PP_1138 and PP_1139 and PP_1140 and PP_1141.
- 5-Oxoproline [compartment p] + ATP [cytosol] + H2O [cytosol] -> 5-Oxoproline [cytosol] + ADP [cytosol] + H+ [cytosol] + Phosphate [cytosol]. L oxoproline transport via ABC system, no gene assigned.
- Agmatine [compartment p] + ATP [cytosol] + H2O [cytosol] -> ADP [cytosol] + Agmatine [cytosol] + H+ [cytosol] + Phosphate [cytosol]. agmatine transport via ABC system periplasm, no gene assigned.
- L-alanine-L-glutamate [compartment p] + ATP [cytosol] + H2O [cytosol] -> L-alanine-L-glutamate [cytosol] + ADP [cytosol] + H+ [cytosol] + Phosphate [cytosol]. L Alaninylglutamate LalaLglu transport via ABC system periplasm, encoded by (PP_0882 or PP_0884 or PP_0885) and PP_0881 and PP_0880 and PP_0879 and PP_0878.
- L alaninylhistidine [compartment p] + ATP [cytosol] + H2O [cytosol] -> ADP [cytosol] + L alaninylhistidine [cytosol] + H+ [cytosol] + Phosphate [cytosol]. L Alaninylhistidine Ala His transport via ABC system periplasm, encoded by (PP_0882 or PP_0884 or PP_0885) and PP_0881 and PP_0880 and PP_0879 and PP_0878.
- L alaninylleucine [compartment p] + ATP [cytosol] + H2O [cytosol] -> ADP [cytosol] + L alaninylleucine [cytosol] + H+ [cytosol] + Phosphate [cytosol]. L Alaninylleucine Ala Leu transport via ABC system periplasm, encoded by (PP_0882 or PP_0884 or PP_0885) and PP_0881 and PP_0880 and PP_0879 and PP_0878.
- L alaninylthreonine [compartment p] + ATP [cytosol] + H2O [cytosol] -> ADP [cytosol] + L alaninylthreonine [cytosol] + H+ [cytosol] + Phosphate [cytosol]. L Alaninylthreonine Ala thr transport via ABC system periplasm, encoded by (PP_0882 or PP_0884 or PP_0885) and PP_0881 and PP_0880 and PP_0879 and PP_0878.
- L alaninyltryptophan [compartment p] + ATP [cytosol] + H2O [cytosol] -> ADP [cytosol] + L alaninyltryptophan [cytosol] + H+ [cytosol] + Phosphate [cytosol]. L Alaninyltryptophan Ala Trp transport via ABC system periplasm, encoded by (PP_0882 or PP_0884 or PP_0885) and PP_0881 and PP_0880 and PP_0879 and PP_0878.
- ATP [cytosol] + Beta alanylL alanine [compartment p] + H2O [cytosol] -> ADP [cytosol] + Beta alanylL alanine [cytosol] + H+ [cytosol] + Phosphate [cytosol]. beta alanyl L alanine transport via ABC system periplasm, encoded by (PP_0882 or PP_0884 or PP_0885) and PP_0881 and PP_0880 and PP_0879 and PP_0878.
- ATP [cytosol] + Beta alanyl beta alanine [compartment p] + H2O [cytosol] -> ADP [cytosol] + Beta alanyl beta alanine [cytosol] + H+ [cytosol] + Phosphate [cytosol]. beta alanyl beta alanine transport via ABC system periplasm, encoded by (PP_0882 or PP_0884 or PP_0885) and PP_0881 and PP_0880 and PP_0879 and PP_0878.
- ATP [cytosol] + Beta alanylL glycine [compartment p] + H2O [cytosol] -> ADP [cytosol] + Beta alanylL glycine [cytosol] + H+ [cytosol] + Phosphate [cytosol]. beta alanyl L glycine transport via ABC system periplasm, encoded by (PP_0882 or PP_0884 or PP_0885) and PP_0881 and PP_0880 and PP_0879 and PP_0878.
- ATP [cytosol] + Beta alanylL leucine [compartment p] + H2O [cytosol] -> ADP [cytosol] + Beta alanylL leucine [cytosol] + H+ [cytosol] + Phosphate [cytosol]. beta alanyl L leucine transport via ABC system periplasm, encoded by (PP_0882 or PP_0884 or PP_0885) and PP_0881 and PP_0880 and PP_0879 and PP_0878.
- ATP [cytosol] + Beta Alaninamide [compartment p] + H2O [cytosol] -> ADP [cytosol] + Beta Alaninamide [cytosol] + H+ [cytosol] + Phosphate [cytosol]. beta alanyl L alanine transport via ABC system periplasm, encoded by (PP_0882 or PP_0884 or PP_0885) and PP_0881 and PP_0880 and PP_0879 and PP_0878.
- ATP [cytosol] + L-Carnosine [compartment p] + H2O [cytosol] -> ADP [cytosol] + L-Carnosine [cytosol] + H+ [cytosol] + Phosphate [cytosol]. Carnosine transport via ABC system periplasm, encoded by (PP_0882 or PP_0884 or PP_0885) and PP_0881 and PP_0880 and PP_0879 and PP_0878.
- ATP [cytosol] + Choline sulfate [compartment p] + H2O [cytosol] -> ADP [cytosol] + Choline sulfate [cytosol] + H+ [cytosol] + Phosphate [cytosol]. Choline sulfate ABC transporter, encoded by (PP_0075 and PP_0076) or (PP_0868 and (PP_0869 or PP_0871) and PP_0870).
- D-Arginine [compartment p] + ATP [cytosol] + H2O [cytosol] -> ADP [cytosol] + D-Arginine [cytosol] + H+ [cytosol] + Phosphate [cytosol]. D arginine transport via ABC system periplasm, no gene assigned.
- D Asparagine [compartment p] + ATP [cytosol] + H2O [cytosol] -> ADP [cytosol] + D Asparagine [cytosol] + H+ [cytosol] + Phosphate [cytosol]. D asparagine transport via ABC system periplasm, no gene assigned.
- ATP [cytosol] + 1 4 Diguanidinobutane [compartment p] + H2O [cytosol] -> ADP [cytosol] + 1 4 Diguanidinobutane [cytosol] + H+ [cytosol] + Phosphate [cytosol]. 1 4 Diguanidinobutane transport via ABC system periplasm, no gene assigned.
- ATP [cytosol] + H2O [cytosol] + D Leucine [compartment p] -> ADP [cytosol] + H+ [cytosol] + D Leucine [cytosol] + Phosphate [cytosol]. D leucine transport via ABC system periplasm, no gene assigned.
- ATP [cytosol] + H2O [cytosol] + D-Lysine [compartment p] -> ADP [cytosol] + H+ [cytosol] + D-Lysine [cytosol] + Phosphate [cytosol]. D lysine transport via ABC system periplasm, encoded by (PP_0280 and PP_0281 and PP_0282 and PP_0283) or (PP_4483 and PP_4484 and PP_4485 and PP_4486) or (PP_3593 and PP_3594 and PP_3595 and PP_3597).
- ATP [cytosol] + N,N-Dimethylglycine [compartment p] + H2O [cytosol] -> ADP [cytosol] + N,N-Dimethylglycine [cytosol] + H+ [cytosol] + Phosphate [cytosol]. Glycine betaine transport via ABC system periplasm, encoded by PP_0294 and PP_0295 and PP_0296.
- ATP [cytosol] + Dimethyl sulfone [compartment p] + H2O [cytosol] -> ADP [cytosol] + Dimethyl sulfone [cytosol] + H+ [cytosol] + Phosphate [cytosol]. dimethyl sulfone transport via ABC system periplasm, encoded by PP_0237 and PP_0240 and PP_0239.
- ATP [cytosol] + H2O [cytosol] + D-Ornithine [compartment p] -> ADP [cytosol] + H+ [cytosol] + D-Ornithine [cytosol] + Phosphate [cytosol]. D Ornithine transport via ABC system periplasm, encoded by PP_0280 and PP_0281 and PP_0282 and PP_0283.
- ATP [cytosol] + H2O [cytosol] + D-Proline [compartment p] -> ADP [cytosol] + H+ [cytosol] + Phosphate [cytosol] + D-Proline [cytosol]. D proline transport via ABC system periplasm, no gene assigned.
- ATP [cytosol] + H2O [cytosol] + D Valine [compartment p] -> ADP [cytosol] + H+ [cytosol] + Phosphate [cytosol] + D Valine [cytosol]. D valine transport via ABC system periplasm, encoded by PP_4863 and PP_4864 and PP_4866 and PP_4867 and PP_4865.
- ATP [cytosol] + L glycinylglutamine [compartment p] + H2O [cytosol] -> ADP [cytosol] + L glycinylglutamine [cytosol] + H+ [cytosol] + Phosphate [cytosol]. L Glycinylglutamine Gly Gln transport via ABC system periplasm, encoded by (PP_0882 or PP_0884 or PP_0885) and PP_0881 and PP_0880 and PP_0879 and PP_0878.
- ATP [cytosol] + L glycinylglutamate [compartment p] + H2O [cytosol] -> ADP [cytosol] + L glycinylglutamate [cytosol] + H+ [cytosol] + Phosphate [cytosol]. L Glycinylglutamate Gly Glu transport via ABC system periplasm, encoded by (PP_0882 or PP_0884 or PP_0885) and PP_0881 and PP_0880 and PP_0879 and PP_0878.
- ATP [cytosol] + Glycylglycine [compartment p] + H2O [cytosol] -> ADP [cytosol] + Glycylglycine [cytosol] + H+ [cytosol] + Phosphate [cytosol]. L Glycinilglycine Gly Gly transport via ABC system periplasm, encoded by (PP_0882 or PP_0884 or PP_0885) and PP_0881 and PP_0880 and PP_0879 and PP_0878.
- ATP [cytosol] + L Glycinylmethionine [compartment p] + H2O [cytosol] -> ADP [cytosol] + L Glycinylmethionine [cytosol] + H+ [cytosol] + Phosphate [cytosol]. L Glycinylmethionine Gly Met transport via ABC system periplasm, encoded by (PP_0882 or PP_0884 or PP_0885) and PP_0881 and PP_0880 and PP_0879 and PP_0878.
- ATP [cytosol] + Glycylphenylalanine [compartment p] + H2O [cytosol] -> ADP [cytosol] + Glycylphenylalanine [cytosol] + H+ [cytosol] + Phosphate [cytosol]. L Glycinilphenylalanin Gly Phe transport via ABC system periplasm, encoded by (PP_0882 or PP_0884 or PP_0885) and PP_0881 and PP_0880 and PP_0879 and PP_0878.
- ATP [cytosol] + L glycinylserine [compartment p] + H2O [cytosol] -> ADP [cytosol] + L glycinylserine [cytosol] + H+ [cytosol] + Phosphate [cytosol]. L Glycinylserine Gly Ser transport via ABC system periplasm, encoded by (PP_0882 or PP_0884 or PP_0885) and PP_0881 and PP_0880 and PP_0879 and PP_0878.
- ATP [cytosol] + Guanidinoacetate [compartment p] + H2O [cytosol] -> ADP [cytosol] + Guanidinoacetate [cytosol] + H+ [cytosol] + Phosphate [cytosol]. Guanidinoacetate transport via ABC system periplasm, no gene assigned.
- ATP [cytosol] + Delta Guanidinovaleric acid [compartment p] + H2O [cytosol] -> ADP [cytosol] + Delta Guanidinovaleric acid [cytosol] + H+ [cytosol] + Phosphate [cytosol]. Guanidinovaleric acid transport via ABC system periplasm, no gene assigned.
- ATP [cytosol] + H2O [cytosol] + L-Homocysteine [compartment p] -> ADP [cytosol] + H+ [cytosol] + L-Homocysteine [cytosol] + Phosphate [cytosol]. L hcys L transport via ABC system periplasm, no gene assigned.
- ATP [cytosol] + H2O [cytosol] + L histidinylglycine [compartment p] -> ADP [cytosol] + H+ [cytosol] + L histidinylglycine [cytosol] + Phosphate [cytosol]. L Histidinylglycine His Gly transport via ABC system periplasm, encoded by (PP_0882 or PP_0884 or PP_0885) and PP_0881 and PP_0880 and PP_0879 and PP_0878.
- ATP [cytosol] + H2O [cytosol] + L histidinylhistidine [compartment p] -> ADP [cytosol] + H+ [cytosol] + L histidinylhistidine [cytosol] + Phosphate [cytosol]. L Histidinylhistidine His His transport via ABC system periplasm, encoded by (PP_0882 or PP_0884 or PP_0885) and PP_0881 and PP_0880 and PP_0879 and PP_0878.
- ATP [cytosol] + H2O [cytosol] + Leucylleucine [compartment p] -> ADP [cytosol] + H+ [cytosol] + Leucylleucine [cytosol] + Phosphate [cytosol]. L leucylleucine leuleu transport via ABC system periplasm, encoded by (PP_0882 or PP_0884 or PP_0885) and PP_0881 and PP_0880 and PP_0879 and PP_0878.
- ATP [cytosol] + H2O [cytosol] + D-Mannose [compartment p] -> ADP [cytosol] + H+ [cytosol] + D-Mannose [cytosol] + Phosphate [cytosol]. mannose transport via ABC transporter, no gene assigned.
- N-Carbamoylputrescine [compartment p] + ATP [cytosol] + H2O [cytosol] -> N-Carbamoylputrescine [cytosol] + ADP [cytosol] + H+ [cytosol] + Phosphate [cytosol]. Carbamoylputrescine transport via ABC system periplasm, no gene assigned.
- 2-Oxoarginine [compartment p] + ATP [cytosol] + H2O [cytosol] -> 2-Oxoarginine [cytosol] + ADP [cytosol] + H+ [cytosol] + Phosphate [cytosol]. oxo arginine transport via ABC system periplasm, no gene assigned.
- ATP [cytosol] + H2O [cytosol] + Phenylacetaldehyde [compartment p] -> ADP [cytosol] + H+ [cytosol] + Phenylacetaldehyde [cytosol] + Phosphate [cytosol]. Phenylacetaldehyde transport via ABC system periplasm, encoded by PP_3466 or (PP_2673 and PP_2676).
- ATP [cytosol] + H2O [cytosol] + Phenylethyl alcohol [compartment p] -> ADP [cytosol] + H+ [cytosol] + Phenylethyl alcohol [cytosol] + Phosphate [cytosol]. phenylethylethanol abc transporter, encoded by PP_2673 and PP_2676.
- ATP [cytosol] + H2O [cytosol] + Phenethylamine [compartment p] -> ADP [cytosol] + H+ [cytosol] + Phenethylamine [cytosol] + Phosphate [cytosol]. Phenyl ethylamine transport via ABC system periplasm, encoded by PP_3466.
- ATP [cytosol] + H2O [cytosol] + Diphosphate [compartment p] -> ADP [cytosol] + H+ [cytosol] + Phosphate [cytosol] + Diphosphate [cytosol]. phosphate transport via ABC system uptake periplasm, encoded by (PP_5327 and PP_5326 and PP_5328 and PP_5329) or (PP_2658 and PP_2659 and PP_2657 and PP_2656).
- ATP [cytosol] + H2O [cytosol] + Siroheme [compartment p] -> ADP [cytosol] + H+ [cytosol] + Phosphate [cytosol] + Siroheme [cytosol]. siroheme transport via ABC system periplasm to cytosol, encoded by PP_4689 and PP_4687 and PP_4688 and PP_4686.
- ATP [cytosol] + H2O [cytosol] + Urea [compartment p] -> ADP [cytosol] + H+ [cytosol] + Phosphate [cytosol] + Urea [cytosol]. Urea transport via ABC system periplasm, encoded by PP_4841 and PP_4842 and PP_4843 and PP_4844 and PP_4845.
- ATP [cytosol] + H2O [cytosol] + Pentanesulfonate [compartment p] -> ADP [cytosol] + H+ [cytosol] + Pentanesulfonate [cytosol] + Phosphate [cytosol]. pentanesulfonate transport via ABC system periplasm, encoded by PP_0237 and PP_0240 and PP_0239.

Subsystem: Transport, ABC system